Automatically generated model for Zebrafish-Muscle-het - Zebrafish-Muscle-het (SimonLammmm/ad-pd-retinoid): Pentose and glucuronate interconversions
Organism: an organism or community that the file does not name
3 reactions.
The model file names no subsystems; reactions are grouped by the subsystem or pathway that their identifiers have in BiGG, VMH, KEGG or MetaCyc, so a group may be only a fragment of its pathway.

1. L-Arabitol:NAD+ 1-oxidoreductase [cytosol] (ABTOXx), EC 1.1.1.21
   Nicotinamide adenine dinucleotide + L Arabinitol C5H12O5 <=> Nicotinamide adenine dinucleotide - reduced + proton + L-Arabinose  (cytoplasm)

2. L-Arabitol:NADP+ 1-oxidoreductase [cytosol] (ABTOXy), EC 1.1.1.21
   Nicotinamide adenine dinucleotide phosphate + L Arabinitol C5H12O5 <=> Nicotinamide adenine dinucleotide phosphate - reduced + proton + L-Arabinose  (cytoplasm)

3. Propane-1,2-diol:NAD+ 1-oxidoreductase [cytosol] (LCARRy), EC 1.1.1.21
   Nicotinamide adenine dinucleotide phosphate + 1,2-Propanediol <=> Nicotinamide adenine dinucleotide phosphate - reduced + proton + L-Lactaldehyde  (cytoplasm)